Cardiolipin Biosynthesis CL(8:0/15:0/a-15:0/i-21:0) (SMP0231820)

Organism: Homo sapiens
Category: Metabolite Pathway / Metabolic

Description
Cardiolipin (CL) is an important component of the inner mitochondrial membrane where it constitutes about 20% of the total lipid composition. It is essential for the optimal function of numerous enzymes that are involved in mitochondrial energy metabolism (Wikipedia). Cardiolipin biosynthesis occurs mainly in the mitochondria, but there also exists an alternative synthesis route for CDP-diacylglycerol that takes place in the endoplasmic reticulum. This second route may supplement this pathway. All membrane-localized enzymes are coloured dark green in the image. First, dihydroxyacetone phosphate (or glycerone phosphate) from glycolysis is used by the cytosolic enzyme glycerol-3-phosphate dehydrogenase [NAD(+)] to synthesize sn-glycerol 3-phosphate. Second, the mitochondrial outer membrane enzyme glycerol-3-phosphate acyltransferase esterifies an acyl-group to the sn-1 position of sn-glycerol 3-phosphate to form 1-acyl-sn-glycerol 3-phosphate (lysophosphatidic acid or LPA). Third, the enzyme 1-acyl-sn-glycerol-3-phosphate acyltransferase converts LPA into phosphatidic acid (PA or 1,2-diacyl-sn-glycerol 3-phosphate) by esterifying an acyl-group to the sn-2 position of the glycerol backbone. PA is then transferred to the inner mitochondrial membrane to continue cardiolipin synthesis. Fourth, magnesium-dependent phosphatidate cytidylyltransferase catalyzes the conversion of PA into CDP-diacylglycerol. Fifth, CDP-diacylglycerol--glycerol-3-phosphate 3-phosphatidyltransferase synthesizes phosphatidylglycerophosphate (PGP). Sixth, phosphatidylglycerophosphatase and protein-tyrosine phosphatase dephosphorylates PGP to form phosphatidylglycerol (PG). Last, cardiolipin synthase catalyzes the synthesis of cardiolipin by transferring a phosphatidyl group from a second CDP-diacylglycerol to PG. It requires a divalent metal cation cofactor.

Proteins
Glycerol-3-phosphate dehydrogenase [NAD(+)], cytoplasmic (GPD1, P21695); 1-Acyl-sn-glycerol-3-phosphate acyltransferase epsilon (AGPAT5, Q9NUQ2); Phosphatidate cytidylyltransferase 2 (CDS2, O95674); CDP-diacylglycerol--glycerol-3-phosphate 3-phosphatidyltransferase, mitochondrial (PGS1, Q32NB8); Phosphatidylglycerophosphatase and protein-tyrosine phosphatase 1 (PTPMT1, Q8WUK0); Cardiolipin synthase (CRLS1, Q9UJA2); Glycerol-3-phosphate acyltransferase

Genes in the diagram
GPAM

Metabolites
CDP-DG(a-15:0/i-21:0); Coenzyme A; Cytidine monophosphate; Cytidine triphosphate; Dihydroxyacetone phosphate; Glycerol 3-phosphate; Hydrogen Ion; LysoPA(8:0/0:0); NAD; NADH; Octanoyl-CoA; PA(8:0/15:0); Pentadecanoyl-CoA; PG(16:0/16:0); Phosphate; Pyrophosphate; Water

Reactions among these elements
1. Dihydroxyacetone phosphate + NADH => Glycerol 3-phosphate + NAD; enzyme: Glycerol-3-phosphate dehydrogenase [NAD(+)], cytoplasmic (GPD1)
2. Octanoyl-CoA + Glycerol 3-phosphate => Coenzyme A + LysoPA(8:0/0:0); enzyme: Glycerol-3-phosphate acyltransferase (GPAM)
3. LysoPA(8:0/0:0) + Pentadecanoyl-CoA => Coenzyme A + PA(8:0/15:0); enzyme: 1-Acyl-sn-glycerol-3-phosphate acyltransferase epsilon

References
PMID 16678169, PMID 21173190, PMID 22409430, PMID 18238778, PMID 24549054, PMID 7772607, PMID 14702039, PMID 17974005